Bquint_GEM (Emigarsan/Bartonella_analysis): Arginine and proline metabolism
Organism: Bartonella quintana str. Toulouse
11 reactions and 9 genes.
The model file names no subsystems; reactions are grouped by the subsystem or pathway that their identifiers have in BiGG, VMH, KEGG or MetaCyc, so a group may be only a fragment of its pathway.

1. ATP:L-glutamate 5-phosphotransferase (rxn00179_c0), EC 2.7.2.11
   ATP + L-Glutamate -> ADP + L-Glutamyl 5-phosphate  (cytosol_0)
   Genes: 283165.10.peg.186

2. L glutamate 5 semialdehyde NADP plus 5 oxidoreductase phosphorylating (rxn02373_c0), EC 1.2.1.41
   NADPH + H+ + L-Glutamyl 5-phosphate -> NADP + Phosphate + L-Glutamate5-semialdehyde  (cytosol_0)
   Genes: 283165.10.peg.187

3. L-glutamate 5-semialdehyde dehydratase (spontaneous) (rxn02374_c0)
   L-Glutamate5-semialdehyde <-> H2O + H+ + 1-Pyrroline-5-carboxylate  (cytosol_0)
   Genes: none (spontaneous)

4. L-Proline:NAD+ 5-oxidoreductase (rxn00929_c0), EC 1.5.1.2
   NADH + 2 H+ + 1-Pyrroline-5-carboxylate -> NAD + L-Proline  (cytosol_0)
   Genes: 283165.10.peg.1136

5. L-Proline:NADP+ 5-oxidoreductase (rxn00931_c0), EC 1.5.1.2
   NADPH + 2 H+ + 1-Pyrroline-5-carboxylate -> NADP + L-Proline  (cytosol_0)
   Genes: 283165.10.peg.1136

6. Acetyl-CoA:L-glutamate N-acetyltransferase (rxn00192_c0), EC 2.3.1.1
   Acetyl-CoA + L-Glutamate -> CoA + H+ + N-Acetyl-L-glutamate  (cytosol_0)
   Genes: 283165.10.peg.237

7. ATP:N-acetyl-L-glutamate 5-phosphotransferase (rxn01917_c0), EC 2.7.2.8
   ATP + N-Acetyl-L-glutamate <-> ADP + n-acetylglutamyl-phosphate  (cytosol_0)
   Genes: 283165.10.peg.78

8. N acetyl L glutamate 5 semialdehyde NADP plus 5 oxidoreductase phosphrylating (rxn02465_c0), EC 1.2.1.38
   NADPH + H+ + n-acetylglutamyl-phosphate -> NADP + Phosphate + 2-Acetamido-5-oxopentanoate  (cytosol_0)
   Genes: 283165.10.peg.660

9. N2-Acetyl-L-ornithine:2-oxoglutarate aminotransferase (rxn01637_c0), EC 2.6.1.11
   L-Glutamate + 2-Acetamido-5-oxopentanoate -> 2-Oxoglutarate + N-Acetylornithine  (cytosol_0)
   Genes: 283165.10.peg.129

10. N2-Acetyl-L-ornithine:L-glutamate N-acetyltransferase (rxn01636_c0), EC 2.3.1.35
   L-Glutamate + N-Acetylornithine -> Ornithine + N-Acetyl-L-glutamate  (cytosol_0)
   Genes: 283165.10.peg.237

11. L ornithine carboxy lyase putrescine forming (rxn00470_c0), EC 4.1.1.17
   Ornithine + H+ -> CO2 + Putrescine  (cytosol_0)
   Genes: 283165.10.peg.1171 or 283165.10.peg.1561

Genes: 283165.10.peg.186, 283165.10.peg.237, 283165.10.peg.1171, 283165.10.peg.1561, 283165.10.peg.129, 283165.10.peg.78, 283165.10.peg.187, 283165.10.peg.660, 283165.10.peg.1136